# Phosphotransferase system (PTS) - Vibrio sp. D3
KEGG pathway vii02060
Organism: Vibrio sp. D3 (Prokaryotes > Bacteria > other Gammaproteobacteria > Vibrio)
Projected from a reference pathway through KEGG orthologs, so not all of it need apply to this organism.
Only part of this genome's gene assignments is listed here.
Class: Environmental Information Processing > Membrane transport

[Interactions and regulation (reference wiring, genes placed by orthology)]
D-Glucose is linked to the complex of crr + ptsG (relation type not given).
The complex of crr + ptsG is linked to D-Glucose 6-phosphate (relation type not given).
pfkB is linked to beta-D-Fructose 1,6-bisphosphate (relation type not given).
N-Acetyl-D-glucosamine is linked to nagE (relation type not given).
nagE is linked to N-Acetyl-D-glucosamine 6-phosphate (relation type not given).
Maltose/D-Glucose is linked to crr (relation type not given).
crr is linked to Maltose 6'-phosphate/D-Glucose 6-phosphate (relation type not given).
Arbutin/Salicin/Cellobiose is linked to crr (relation type not given).
crr is linked to Arbutin 6-phosphate/Salicin 6-phosphate/6-Phospho-beta-D-glucosyl-(1,4)-D-glucose (relation type not given).
alpha,alpha-Trehalose is linked to the complex of treB + crr (relation type not given).
The complex of treB + crr is linked to alpha,alpha'-Trehalose 6-phosphate (relation type not given).
N-Acetylmuramate is linked to the complex of murP + crr (relation type not given).
The complex of murP + crr is linked to N-Acetylmuramic acid 6-phosphate (relation type not given).
Ascorbate is linked to ACHFJ9_04070 [ulaA] (relation type not given).
ACHFJ9_04070 [ulaA] is linked to L-Ascorbate 6-phosphate (relation type not given).
Cellobiose/Chitobiose is linked to ACHFJ9_20710 [celA] (relation type not given).
ACHFJ9_20710 [celA] is linked to N,N'-Diacetylchitobiose 6'-phosphate/6-Phospho-beta-D-glucosyl-(1,4)-D-glucose (relation type not given).

[Genes]
pfkB (ACHFJ9_01430): 1-phosphofructokinase [K00882; EC 2.7.1.56]
ACHFJ9_20710: PTS sugar transporter subunit IIB [K02760; EC 2.7.1.196, 2.7.1.205]
fruA (ACHFJ9_01435): fructose PTS system EIIBC or EIIC component [K02770; EC 2.7.1.202]
crr (ACHFJ9_12040): sugar PTS system EIIA component [K02777; EC 2.7.1.-]
ptsG (ACHFJ9_17715): glucose PTS system EIICB or EIICBA component [K02779; EC 2.7.1.199]
nagE (ACHFJ9_12210): N-acetylglucosamine PTS system EIICBA or EIICB component [K02804; EC 2.7.1.193]
treB (ACHFJ9_11560): trehalose PTS system EIIBC or EIIBCA component [K02819; EC 2.7.1.201]
ACHFJ9_04070: PTS ascorbate transporter subunit IIC [K03475]
ptsI (ACHFJ9_12045): phosphoenolpyruvate-protein phosphotransferase (PTS system enzyme I) [K08483; EC 2.7.3.9]
murP (ACHFJ9_05160): N-acetylmuramic acid PTS system EIICB component [K11192; EC 2.7.1.192]
